NP_bin_1_pep (JianfengLiu1/Biohydrogen_GEMs_iMeta): Fatty acid synthesis
Organism: an organism or community that the file does not name
4 reactions and 4 genes.
The model file names no subsystems; reactions are grouped by the subsystem or pathway that their identifiers have in BiGG, VMH, KEGG or MetaCyc, so a group may be only a fragment of its pathway.

1. Fatty acid biosynthesis (n-C14:1) (FASC141ACP)
   Dodecanoyl-ACP (n-C12:0ACP) + 2 H+ + Malonyl-[acyl-carrier protein] + NADPH -> Acyl carrier protein + CO2 + H2O + NADP+ + Cis-tetradec-7-enoyl-[acyl-carrier protein] (n-C14:1)  (cytosol)
   Genes: (NP_bin_1_GM000381 and NP_bin_1_GM000950) or (NP_bin_1_GM000381 and NP_bin_1_GM000950 and NP_bin_1_GM001723)
   MetaNetX MNXR99417

2. B-ketoacyl synthetase (octadecanoate) (KAS13), EC 2.3.1.41
   Acetyl-CoA + 23 H+ + 8 Malonyl CoA + 16 NADPH -> 8 CO2 + 9 CoA + 7 H2O + 16 NADP+ + Octadecanoate (n-C18:0)  (cytosol)
   Genes: NP_bin_1_GM000381 and NP_bin_1_GM001544 and NP_bin_1_GM001723
   MetaNetX MNXR100911

3. B-ketoacyl synthetase (n-C18:1) (KAS17)
   Acetyl-CoA + 22 H+ + 8 Malonyl CoA + 15 NADPH -> 8 CO2 + 9 CoA + 7 H2O + 15 NADP+ + Octadecenoate (n-C18:1)  (cytosol)
   Genes: NP_bin_1_GM000381 and NP_bin_1_GM001544 and NP_bin_1_GM001723
   MetaNetX MNXR100915

4. B-ketoacyl synthetase (n-C16:1) (KAS7)
   Acetyl-CoA + 19 H+ + 7 Malonyl CoA + 13 NADPH -> 7 CO2 + 8 CoA + 6 H2O + Hexadecenoate (n-C16:1) + 13 NADP+  (cytosol)
   Genes: NP_bin_1_GM000381 and NP_bin_1_GM001544 and NP_bin_1_GM001723
   MetaNetX MNXR100923

Genes: NP_bin_1_GM000381, NP_bin_1_GM000950, NP_bin_1_GM001723, NP_bin_1_GM001544